A KEGG organism pathway
Organism: Hydrogenophaga crocea (Prokaryotes > Bacteria > Betaproteobacteria > Hydrogenophaga)
Genes are placed on KEGG's reference pathway by orthology. The organism may not use every step.

Reaction sequence 1:
1. D-Fructose 6-phosphate => D-Glucosamine 6-phosphate. L-Glutamine + D-Fructose 6-phosphate <=> L-Glutamate + D-Glucosamine 6-phosphate (R00768, EC 2.6.1.16). Catalysed by glutamine---fructose-6-phosphate transaminase (isomerizing): glmS (G9Q37_19695).
2. D-Glucosamine 6-phosphate => alpha-D-Glucosamine 1-phosphate. alpha-D-Glucosamine 1-phosphate <=> D-Glucosamine 6-phosphate (R02060, EC 5.4.2.10). Catalysed by phosphoglucosamine mutase: glmM (G9Q37_08005).
3. alpha-D-Glucosamine 1-phosphate => N-Acetyl-alpha-D-glucosamine 1-phosphate. Acetyl-CoA + alpha-D-Glucosamine 1-phosphate <=> CoA + N-Acetyl-alpha-D-glucosamine 1-phosphate (R05332, EC 2.3.1.157). Catalysed by bifunctional UDP-N-acetylglucosamine pyrophosphorylase / glucosamine-1-phosphate N-acetyltransferase: glmU (G9Q37_19680).
4. N-Acetyl-alpha-D-glucosamine 1-phosphate => UDP-N-acetyl-alpha-D-glucosamine. UTP + N-Acetyl-alpha-D-glucosamine 1-phosphate <=> Diphosphate + UDP-N-acetyl-alpha-D-glucosamine (R00416, EC 2.7.7.23). Catalysed by bifunctional UDP-N-acetylglucosamine pyrophosphorylase / glucosamine-1-phosphate N-acetyltransferase: glmU.
5. UDP-N-acetyl-alpha-D-glucosamine => UDP-N-acetyl-3-(1-carboxyvinyl)-D-glucosamine. Phosphoenolpyruvate + UDP-N-acetyl-alpha-D-glucosamine <=> UDP-N-acetyl-3-(1-carboxyvinyl)-D-glucosamine + Orthophosphate (R00660, EC 2.5.1.7). Catalysed by UDP-N-acetylglucosamine 1-carboxyvinyltransferase: murA (G9Q37_20870).
6. UDP-N-acetyl-3-(1-carboxyvinyl)-D-glucosamine => UDP-N-acetylmuramate. UDP-N-acetylmuramate + NAD+ <=> UDP-N-acetyl-3-(1-carboxyvinyl)-D-glucosamine + NADH + H+ (R03191, EC 1.3.1.98). Catalysed by UDP-N-acetylmuramate dehydrogenase: murB (G9Q37_01640). Alternatively: UDP-N-acetylmuramate + NADP+ <=> UDP-N-acetyl-3-(1-carboxyvinyl)-D-glucosamine + NADPH + H+ (R03192, EC 1.3.1.98). Catalysed by UDP-N-acetylmuramate dehydrogenase: murB.

Reaction sequence 2:
1. D-Ribulose 5-phosphate => D-Arabinose 5-phosphate. D-Arabinose 5-phosphate <=> D-Ribulose 5-phosphate (R01530, EC 5.3.1.13). Catalysed by arabinose-5-phosphate isomerase: G9Q37_17105.
2. D-Arabinose 5-phosphate => 3-Deoxy-D-manno-octulosonate 8-phosphate. 3-Deoxy-D-manno-octulosonate 8-phosphate + Orthophosphate <=> Phosphoenolpyruvate + D-Arabinose 5-phosphate + H2O (R03254, EC 2.5.1.55). Catalysed by 2-dehydro-3-deoxyphosphooctonate aldolase (KDO 8-P synthase): kdsA (G9Q37_04580).
3. 3-Deoxy-D-manno-octulosonate 8-phosphate => 3-Deoxy-D-manno-octulosonate. 3-Deoxy-D-manno-octulosonate 8-phosphate + H2O <=> 3-Deoxy-D-manno-octulosonate + Orthophosphate (R03350, EC 3.1.3.45). Catalysed by 3-deoxy-D-manno-octulosonate 8-phosphate phosphatase (KDO 8-P phosphatase): G9Q37_17100.
4. 3-Deoxy-D-manno-octulosonate => CMP-3-deoxy-D-manno-octulosonate. CTP + 3-Deoxy-D-manno-octulosonate <=> Diphosphate + CMP-3-deoxy-D-manno-octulosonate (R03351, EC 2.7.7.38). Catalysed by 3-deoxy-manno-octulosonate cytidylyltransferase (CMP-KDO synthetase): kdsB (G9Q37_06320).

Reaction sequence 3:
1. D-Glucose 1-phosphate => dTDP-glucose. dTTP + D-Glucose 1-phosphate <=> Diphosphate + dTDP-glucose (R02328, EC 2.7.7.24). Catalysed by glucose-1-phosphate thymidylyltransferase: rfbA (G9Q37_18425).
2. dTDP-glucose => dTDP-4-oxo-6-deoxy-D-glucose. dTDP-glucose <=> dTDP-4-oxo-6-deoxy-D-glucose + H2O (R06513, EC 4.2.1.46). Catalysed by dTDP-glucose 4,6-dehydratase: rfbB (G9Q37_18435).
3. dTDP-4-oxo-6-deoxy-D-glucose <=> dTDP-4-dehydro-beta-L-rhamnose (R06514, EC 5.1.3.13). Catalysed by dTDP-4-dehydrorhamnose 3,5-epimerase: rfbC (G9Q37_18420).
4. dTDP-4-dehydro-beta-L-rhamnose => dTDP-L-rhamnose. dTDP-L-rhamnose + NADP+ <=> dTDP-4-dehydro-beta-L-rhamnose + NADPH + H+ (R02777, EC 1.1.1.133). Catalysed by dTDP-4-dehydrorhamnose reductase: rfbD (G9Q37_18430).

Reaction sequence 4:
1. UDP-N-acetyl-alpha-D-glucosamine => UDP-2-acetamido-4-dehydro-2,6-dideoxyglucose. UDP-N-acetyl-alpha-D-glucosamine <=> UDP-2-acetamido-4-dehydro-2,6-dideoxyglucose + H2O (R10266, EC 4.2.1.135). Catalysed by UDP-N-acetylglucosamine 4,6-dehydratase: G9Q37_18315.
2. UDP-2-acetamido-4-dehydro-2,6-dideoxyglucose => UDP-2-acetamido-2,6-dideoxy-alpha-D-glucose. UDP-2-acetamido-4-dehydro-2,6-dideoxyglucose + NADPH + H+ <=> UDP-2-acetamido-2,6-dideoxy-alpha-D-glucose + NADP+ (R12556, EC 1.1.1.426). Catalysed by UDP-N-acetyl-alpha-D-quinovosamine dehydrogenase: G9Q37_18330. Alternatively: UDP-2-acetamido-4-dehydro-2,6-dideoxyglucose + NADH + H+ <=> UDP-2-acetamido-2,6-dideoxy-alpha-D-glucose + NAD+ (R12760, EC 1.1.1.426). Catalysed by UDP-N-acetyl-alpha-D-quinovosamine dehydrogenase: G9Q37_18330.

Reaction sequence 5:
1. D-Fructose 6-phosphate <=> D-Mannose 6-phosphate. D-Mannose 6-phosphate <=> D-Fructose 6-phosphate (R00772, EC 5.3.1.8). Catalysed by mannose-1-phosphate guanylyltransferase / mannose-6-phosphate isomerase: G9Q37_02005.
2. D-Mannose 6-phosphate <=> D-Mannose 1-phosphate (R01818, EC 5.4.2.8). Catalysed by phosphomannomutase: G9Q37_01845.
3. D-Mannose 1-phosphate => GDP-mannose. GTP + D-Mannose 1-phosphate <=> Diphosphate + GDP-mannose (R00885, EC 2.7.7.13). Catalysed by mannose-1-phosphate guanylyltransferase / mannose-6-phosphate isomerase: G9Q37_02005.

Reaction sequence 6:
1. GDP-mannose => GDP-4-dehydro-6-deoxy-D-mannose. GDP-mannose <=> GDP-4-dehydro-6-deoxy-D-mannose + H2O (R00888, EC 4.2.1.47). Catalysed by GDPmannose 4,6-dehydratase: gmd (G9Q37_00425), gmd (G9Q37_18410).
2. GDP-4-dehydro-6-deoxy-D-mannose => GDP-L-fucose. GDP-L-fucose + NADP+ <=> GDP-4-dehydro-6-deoxy-D-mannose + NADPH + H+ (R05692, EC 1.1.1.271). Catalysed by GDP-L-fucose synthase: G9Q37_00420, G9Q37_18415.

Reaction sequence 7:
1. UDP-glucose => UDP-glucuronate. UDP-glucose + H2O + 2 NAD+ <=> UDP-glucuronate + 2 NADH + 2 H+ (R00286, EC 1.1.1.22). Catalysed by UDPglucose 6-dehydrogenase: G9Q37_06915.
2. UDP-glucuronate <=> UDP-D-galacturonate (R01385, EC 5.1.3.6). Catalysed by UDP-glucuronate 4-epimerase: G9Q37_01200.

Reaction sequence 8 (genes listed for only part of it):
1. 1,6-Anhydro-N-acetyl-beta-muramate => N-Acetylmuramic acid 6-phosphate. Reaction R12755. No gene is listed for this step.
2. N-Acetylmuramic acid 6-phosphate => N-Acetylmuramate. N-Acetylmuramic acid 6-phosphate + H2O <=> N-Acetylmuramate + Orthophosphate (R11785, EC 3.1.3.105). Catalysed by N-acetyl-D-muramate 6-phosphate phosphatase: G9Q37_03910.
3. N-Acetylmuramate => N-Acetylmuramic acid alpha-1-phosphate. N-Acetylmuramate + ATP <=> N-Acetylmuramic acid alpha-1-phosphate + ADP (R11024, EC 2.7.1.221). Catalysed by N-acetylmuramate 1-kinase: G9Q37_17020.
4. N-Acetylmuramic acid alpha-1-phosphate => UDP-N-acetylmuramate. N-Acetylmuramic acid alpha-1-phosphate + UTP <=> UDP-N-acetylmuramate + Diphosphate (R11025, EC 2.7.7.99). Catalysed by N-acetyl-alpha-D-muramate 1-phosphate uridylyltransferase: G9Q37_16965.

Reaction sequence 9 (genes listed for only part of it):
1. alpha-D-Glucose => alpha-D-Glucose 6-phosphate. ATP + alpha-D-Glucose <=> ADP + alpha-D-Glucose 6-phosphate (R01786, EC 2.7.1.2). Catalysed by glucokinase: glk (G9Q37_19555).
2. alpha-D-Glucose 6-phosphate => D-Glucose 1-phosphate. Reaction R00959. No gene is listed for this step.
3. D-Glucose 1-phosphate => UDP-glucose. UTP + D-Glucose 1-phosphate <=> Diphosphate + UDP-glucose (R00289, EC 2.7.7.9). Catalysed by UTP--glucose-1-phosphate uridylyltransferase: galU (G9Q37_02010).

Reaction sequence 10 (genes listed for only part of it):
1. Sedoheptulose 7-phosphate <=> D-glycero-alpha-D-manno-Heptose 7-phosphate (R09769, EC 5.3.1.28). Catalysed by D-sedoheptulose 7-phosphate isomerase: G9Q37_14840.
2. D-glycero-alpha-D-manno-Heptose 7-phosphate => D-glycero-alpha-D-manno-Heptose 1,7-bisphosphate. Reaction R09770. No gene is listed for this step.
3. D-glycero-alpha-D-manno-Heptose 1,7-bisphosphate => D-glycero-alpha-D-manno-Heptose 1-phosphate. D-glycero-alpha-D-manno-Heptose 1,7-bisphosphate + H2O <=> D-glycero-alpha-D-manno-Heptose 1-phosphate + Orthophosphate (R09771, EC 3.1.3.83). Catalysed by D-glycero-D-manno-heptose 1,7-bisphosphate phosphatase: gmhB (G9Q37_19110).
4. D-glycero-alpha-D-manno-Heptose 1-phosphate => GDP-D-glycero-alpha-D-manno-heptose. Reaction R09772. No gene is listed for this step.

Further reactions:
  Sedoheptulose 7-phosphate <=> D-glycero-beta-D-manno-Heptose 7-phosphate (R05645, EC 5.3.1.28). Catalysed by D-sedoheptulose 7-phosphate isomerase: G9Q37_14840.
  D-glycero-beta-D-manno-Heptose 1,7-bisphosphate => D-glycero-beta-D-manno-Heptose 1-phosphate. D-glycero-beta-D-manno-Heptose 1,7-bisphosphate + H2O <=> D-glycero-beta-D-manno-Heptose 1-phosphate + Orthophosphate (R05647, EC 3.1.3.82). Catalysed by D-glycero-D-manno-heptose 1,7-bisphosphate phosphatase: gmhB.
  CDP-4-dehydro-6-deoxy-D-glucose => CDP-4-dehydro-3,6-dideoxy-D-glucose. CDP-4-dehydro-3,6-dideoxy-D-glucose + NAD+ + H2O <=> CDP-4-dehydro-6-deoxy-D-glucose + NADH + H+ (R03391, EC 1.17.1.1). Catalysed by CDP-4-dehydro-6-deoxyglucose reductase, E3: G9Q37_11940, G9Q37_15100.
  CDP-4-dehydro-6-deoxy-D-glucose => CDP-4-dehydro-3,6-dideoxy-D-glucose. CDP-4-dehydro-3,6-dideoxy-D-glucose + NADP+ + H2O <=> CDP-4-dehydro-6-deoxy-D-glucose + NADPH + H+ (R03392, EC 1.17.1.1). Catalysed by CDP-4-dehydro-6-deoxyglucose reductase, E3: G9Q37_11940, G9Q37_15100.
  dTDP-4-oxo-6-deoxy-D-glucose => dTDP-4-amino-4,6-dideoxy-D-galactose. dTDP-4-amino-4,6-dideoxy-D-galactose + 2-Oxoglutarate <=> dTDP-4-oxo-6-deoxy-D-glucose + L-Glutamate (R04438, EC 2.6.1.59). Catalysed by dTDP-4-amino-4,6-dideoxygalactose transaminase: rffA (G9Q37_21585).
  UDP-glucose <=> UDP-alpha-D-galactose (R00291, EC 5.1.3.2). Catalysed by UDP-glucose 4-epimerase: galE (G9Q37_02000), G9Q37_18345.
  alpha-D-Glucose 6-phosphate <=> D-Fructose 6-phosphate (R13199, EC 5.3.1.9). Catalysed by glucose-6-phosphate isomerase: pgi (G9Q37_10280).
  N-Acetyl-D-glucosamine => N-Acetyl-alpha-D-glucosamine 1-phosphate. N-Acetyl-D-glucosamine + ATP <=> N-Acetyl-alpha-D-glucosamine 1-phosphate + ADP (R08968, EC 2.7.1.162, 2.7.1.-). Catalysed by N-acetylmuramate 1-kinase: G9Q37_17020.

Name of this pathway: Biosynthesis of nucleotide sugars - Hydrogenophaga crocea
KEGG pathway hcz01250
Class: Pathway map

Modules complete in this genome:
  CMP-KDO biosynthesis, ribulose-5P => CMP-KDO (M00063)
  dTDP-L-Rha biosynthesis, Glc-1P => dTDP-L-Rha (M00793)
  UDP-GlcNAc biosynthesis, prokaryotes, Fru-6P => UDP-GlcNAc (M00909)
  UDP-MurNAc biosynthesis, Fru-6P => UDP-MurNAc (M00995)
  GDP-L-Fuc biosynthesis, GDP-Man => GDP-L-Fuc (M01016)
  UDP-GlcA/GalA biosynthesis, UDP-Glc => UDP-GlcA => UDP-GalA (M00999)
  UDP-QuiNAc biosynthesis, UDP-GlcNAc => UDP-QuiNAc (M01009)
  GDP-Man biosynthesis, Fru-6P => GDP-Man (M01000)
